chlorophyll cycle in Arabidopsis thaliana
Subsystem of ARA (lmarmiesse/TIMViz), a genome-scale metabolic model of Arabidopsis thaliana. It holds 6 reactions and 8 genes.

- chlorophyllide a + 2 H+ + NADPH + oxygen => H2O + 71-hydroxychlorophyllide a + NADP+ in the cytosol. chlorophyllide-a monooxygenase, encoded by NOL or CH1 or GQT-2377 or GQT-2376.
- oxygen + NADPH + 71-hydroxychlorophyllide a => chlorophyllide b + 2 H2O + NADP+ in the cytosol. 71-hydroxychlorophyllide a monooxygenase, encoded by NOL or CH1 or GQT-2377 or GQT-2376.
- H+ + phytyl diphosphate + chlorophyllide b => diphosphate + chlorophyll b in the cytosol. RXN-7674, encoded by G4.
- H+ + chlorophyll b + NAD(P)H => NAD(P)+ + 71-hydroxychlorophyll a in the cytosol. RXN-7678 (EC 1.1.1.294), encoded by GQT-1209 or NYC1 or NOL.
- 2 H+ + 2 Reduced-ferredoxins + 71-hydroxychlorophyll a => 2 Oxidized-ferredoxins + H2O + chlorophyll a in the cytosol. RXN-7679 (EC 1.17.7.2), encoded by HCAR.
- phytyl diphosphate + H+ + chlorophyllide a <=> diphosphate + chlorophyll a in the cytosol. RXN1F-66 (EC 2.5.1.62), encoded by G4 or G4.